3,4,6-trichlorocatechol degradation in an organism or community that the file does not name
Subsystem of ecoli_k12 (kshitijtandon/fisabio-gapseq-workshop), a genome-scale metabolic model of an organism or community that the file does not name. It holds 13 reactions and 9 genes.

reaction | equation | compartment | EC | gene rule | PMID
rxn02747_c0: 4-Carboxymethylenebut-2-en-4-olide lactonohydrolase | H2O + 4-Carboxymethylenebut-2-en-4-olide -> H+ + Maleylacetate | cytosol | 3.1.1.45 | YP_026268.1 | -
rxn02141_c0: 3-oxoadipate:NAD+ oxidoreductase | H+ + NADH + Maleylacetate -> NAD + 3-Oxoadipate | cytosol | 1.3.1.32 | NP_414846.1 or NP_415816.1 or NP_415903.4 or NP_415933.1 or NP_415961.1 or NP_416042.2 or NP_417147.1 or NP_418045.4 | -
rxn02142_c0: 3-oxoadipate:NADP+ oxidoreductase | H+ + NADPH + Maleylacetate -> NADP + 3-Oxoadipate | cytosol | 1.3.1.32 | NP_414846.1 or NP_415816.1 or NP_415903.4 or NP_415933.1 or NP_415961.1 or NP_416042.2 or NP_417147.1 or NP_418045.4 | -
rxn07908_c0: 5-fluoromuconolactone lactonohydrolase | H2O + 5-Fluoromuconolactone <-> 2 H+ + Maleylacetate + F- | cytosol | 3.1.1.45 | YP_026268.1 | -
rxn07909_c0: 4-fluoromuconolactone lactonohydrolase | H2O + 4-Fluoromuconolactone <-> 2 H+ + Maleylacetate + F- | cytosol | 3.1.1.45 | YP_026268.1 | -
rxn03800_c0: Protoanemonin lactonohydrolase | H2O + Protoanemonin -> H+ + cis-Acetylacrylate | cytosol | 3.1.1.45 | YP_026268.1 | -
rxn03801_c0: rxn03801 | H2O + cis-2-Chlorodienelactone -> H+ + 2-Chloromaleylacetate | cytosol | 3.1.1.45 | YP_026268.1 | -
rxn04650_c0: 4-carboxymethylenebut-2-en-4-olide lactonohydrolase | H2O + 2,5-Dichloro-carboxymethylenebut-2-en-4-olide -> H+ + 2,5-Dichloro-4-oxohex-2-enedioate | cytosol | 3.1.1.45 | YP_026268.1 | -
rxn04653_c0: 4-carboxymethylenebut-2-en-4-olide lactonohydrolase | H2O + trans-4-Carboxymethylenebut-2-en-4-olide -> H+ + Maleylacetate | cytosol | 3.1.1.45 | YP_026268.1 | -
rxn15998_c0: 2,3,5-trichlorodienelactone lactonohydrolase | H2O + 2,3,5-Trichlorodienelactone -> H+ + 2,3,5-Trichloromaleylacetate | cytosol | 3.1.1.45 | YP_026268.1 | -
rxn16082_c0: dienelactone hydrolase | H2O + 3-Chloro-2-methyldienelactone -> H+ + 3-Chloro-2-methylmaleylacetate | cytosol | 3.1.1.45 | YP_026268.1 | -
rxn16084_c0: dienelactone hydrolase | H2O + 2-Chloro-5-methyl-cis-dienelactone -> H+ + 2-Chloro-5-methylmaleylacetate | cytosol | 3.1.1.45 | YP_026268.1 | -
rxn16086_c0: maleylacetate reductase | H+ + NADH + 5-Methylmaleylacetate -> NAD + 2-Methyl-3-oxoadipate | cytosol | 1.3.1.32 | NP_414846.1 or NP_415816.1 or NP_415903.4 or NP_415933.1 or NP_415961.1 or NP_416042.2 or NP_417147.1 or NP_418045.4 | -

Genes: NP_414846.1, NP_415816.1, NP_415903.4, NP_415933.1, NP_415961.1, NP_416042.2, NP_417147.1, NP_418045.4, YP_026268.1